SRR9220450.asm1 (Gibbons-Lab/2021_microbiome_course_data): Secondary transporters
Organism: an organism or community that the file does not name
7 reactions and 10 genes.
The model file names no subsystems; reactions are grouped by the subsystem or pathway that their identifiers have in BiGG, VMH, KEGG or MetaCyc, so a group may be only a fragment of its pathway.

1. CAt6
   Calcium [cytosol] + Sodium [extracellular space] ⇌ Calcium [extracellular space] + Sodium [cytosol]
   Genes: k141_110_72
   Rhea 29255, 29256; MetaNetX MNXR96460

2. 2-dehydro-3-deoxy-D-gluconate transport via proton symport, reversible (DDGLCNt2r)
   2-Dehydro-3-deoxy-D-gluconate [extracellular space] + H+ [extracellular space] → 2-Dehydro-3-deoxy-D-gluconate [cytosol] + H+ [cytosol]
   Genes: k141_71_40
   Rhea 29943, 29944; MetaNetX MNXR138207

3. NAt6
   H+ [extracellular space] + Sodium [extracellular space] → H+ [cytosol] + Sodium [cytosol]
   Genes: k141_110_16 or k141_34_21

4. D sorbitol transport in via proton symport (SBTt2)
   H+ [extracellular space] + D-Sorbitol [extracellular space] → H+ [cytosol] + D-Sorbitol [cytosol]
   Genes: k141_30_11
   MetaNetX MNXR104291

5. XANt3
   Uracil [extracellular space] + Xanthine [extracellular space] → Uracil [cytosol] + Xanthine [cytosol]
   Genes: k141_7_50

6. Major Facilitator(MFS) TCDB:2.A.18.6.3 (r1143)
   L-Aspartate [extracellular space] + Sodium [extracellular space] → L-Aspartate [cytosol] + Sodium [cytosol]
   Genes: k141_109_72 or k141_30_15 or k141_60_241
   MetaNetX MNXR96086

7. Major Facilitator(MFS) TCDB:2.A.1.14.6 (r2136)
   Sodium [extracellular space] + Phosphate [extracellular space] → Sodium [cytosol] + Phosphate [cytosol]
   Genes: k141_109_9
   MetaNetX MNXR102849

Genes: k141_110_72, k141_71_40, k141_110_16, k141_34_21, k141_30_11, k141_7_50, k141_109_72, k141_30_15, k141_60_241, k141_109_9